Fructose and mannose metabolism in Acinetobacter baumannii WC A 694
Subsystem of AGORA2 Acinetobacter baumannii WC A 694, a genome-scale metabolic model of Acinetobacter baumannii WC A 694, version 2.01. It holds 3 reactions and 4 genes.

reaction | equation | compartment | EC | gene rule | PMID
D-Fructose 1-Phosphate D-Glyceraldehyde-3-Phosphate-Lyase | D-Fructose 1-phosphate <-> Dihydroxyacetone phosphate + D-Glyceraldehyde | cytosol | 4.1.2.13 | ACINWCA694_RS06615 | -
Phosphomannomutase | D-Mannose 1-phosphate <-> D-Mannose 6-phosphate | cytosol | 5.4.2.8 | ACINWCA694_RS17440 or ACINWCA694_RS17775 | -
Mannose-6-Phosphate Isomerase | D-Mannose 6-phosphate <-> D-Fructose 6-phosphate | cytosol | 5.3.1.8 | ACINWCA694_RS17110 | -